Naphthalene degradation in Neisseria gonorrhoeae (strain NCCP11945)
Subsystem of Path2Models BMID000000141723, a genome-scale metabolic model of Neisseria gonorrhoeae (strain NCCP11945). It holds 2 reactions and 2 genes.
The model assigns no subsystems; reactions are grouped by the KEGG pathway of their KEGG reaction, so a group may be only a fragment of its pathway. Arrows are two-way because the pipeline did not curate directions.

reaction | equation | compartment | EC | gene rule | PMID
1-hydroxymethylnaphthalene:NAD+ oxidoreductase | H(+) + NADH(2-) + 1-naphthaldehyde <-> (1-naphthyl)methanol + NAD(+) | intracellular | 1.1.1.1 | NGK_1316 or NGK_1317 | -
(2-naphthyl)methanol:NAD+ oxidoreductase | H(+) + NADH(2-) + 2-naphthaldehyde <-> (2-naphthyl)methanol + NAD(+) | intracellular | 1.1.1.1, 1.1.1.90 | NGK_1316 or NGK_1317 | -

Genes: NGK_1316, NGK_1317